Cardiolipin Biosynthesis CL(i-12:0/a-15:0/a-21:0/i-22:0)[rac] (SMP0415492)

Organism: Mus musculus
Category: Metabolite Pathway / Metabolic

Description:
Cardiolipin (CL) is an important component of the inner mitochondrial membrane where it constitutes about 20% of the total lipid composition. It is essential for the optimal function of numerous enzymes that are involved in mitochondrial energy metabolism (Wikipedia). Cardiolipin biosynthesis occurs mainly in the mitochondria, but there also exists an alternative synthesis route for CDP-diacylglycerol that takes place in the endoplasmic reticulum. This second route may supplement this pathway. All membrane-localized enzymes are coloured dark green in the image. First, dihydroxyacetone phosphate (or glycerone phosphate) from glycolysis is used by the cytosolic enzyme glycerol-3-phosphate dehydrogenase [NAD(+)] to synthesize sn-glycerol 3-phosphate. Second, the mitochondrial outer membrane enzyme glycerol-3-phosphate acyltransferase esterifies an acyl-group to the sn-1 position of sn-glycerol 3-phosphate to form 1-acyl-sn-glycerol 3-phosphate (lysophosphatidic acid or LPA). Third, the enzyme 1-acyl-sn-glycerol-3-phosphate acyltransferase converts LPA into phosphatidic acid (PA or 1,2-diacyl-sn-glycerol 3-phosphate) by esterifying an acyl-group to the sn-2 position of the glycerol backbone. PA is then transferred to the inner mitochondrial membrane to continue cardiolipin synthesis. Fourth, magnesium-dependent phosphatidate cytidylyltransferase catalyzes the conversion of PA into CDP-diacylglycerol. Fifth, CDP-diacylglycerol--glycerol-3-phosphate 3-phosphatidyltransferase synthesizes phosphatidylglycerophosphate (PGP). Sixth, phosphatidylglycerophosphatase and protein-tyrosine phosphatase dephosphorylates PGP to form phosphatidylglycerol (PG). Last, cardiolipin synthase catalyzes the synthesis of cardiolipin by transferring a phosphatidyl group from a second CDP-diacylglycerol to PG. It requires a divalent metal cation cofactor.

Proteins:
Glycerol-3-phosphate dehydrogenase [NAD(+)], cytoplasmic (Gpd1, P13707); Glycerol-3-phosphate dehydrogenase [NAD(+)], cytoplasmic (Gpd1, Q5DTS5); 1-Acyl-sn-glycerol-3-phosphate acyltransferase epsilon (Agpat5, Q9D1E8); 1-acyl-sn-glycerol-3-phosphate acyltransferase epsilon (Agpat5, Q8CGN6); Phosphatidate cytidylyltransferase 2 (Cds2, Q99L43); Phosphatidate cytidylyltransferase 2 (Cds2, Q6NSU1); CDP-diacylglycerol--glycerol-3-phosphate 3-phosphatidyltransferase, mitochondrial (Pgs1, Q8BHF7); CDP-diacylglycerol--glycerol-3-phosphate 3-phosphatidyltransferase, mitochondrial (Pgs1, Q8R4R7); Phosphatidylglycerophosphatase and protein-tyrosine phosphatase 1 (Ptpmt1, Q66GT5); Phosphatidylglycerophosphatase and protein-tyrosine phosphatase 1 (Ptpmt1, Q9D622); Glycerol-3-phosphate acyltransferase; Cardiolipin synthase

Genes in the diagram:
Gpam, Crls1

Metabolites:
Anteisopentadecanoyl-CoA; CDP-DG(a-21:0/i-22:0); CDP-DG(i-12:0/a-15:0); Coenzyme A; Cytidine monophosphate; Cytidine triphosphate; Dihydroxyacetone phosphate; Glycerol 3-phosphate; Hydrogen Ion; Isododecanoyl-CoA; LysoPA(i-12:0/0:0); NAD; NADH; PA(i-12:0/a-15:0); PG(16:0/16:0); PGP(i-12:0/a-15:0); Phosphate; Pyrophosphate; Water

Reactions among these elements:
1. Dihydroxyacetone phosphate + NADH => Glycerol 3-phosphate + NAD; enzyme: Glycerol-3-phosphate dehydrogenase [NAD(+)], cytoplasmic (Gpd1)
2. Isododecanoyl-CoA + Glycerol 3-phosphate => Coenzyme A + LysoPA(i-12:0/0:0); enzyme: Glycerol-3-phosphate acyltransferase
3. LysoPA(i-12:0/0:0) + Anteisopentadecanoyl-CoA => PA(i-12:0/a-15:0) + Coenzyme A; enzyme: 1-Acyl-sn-glycerol-3-phosphate acyltransferase epsilon
4. Cytidine triphosphate + PA(i-12:0/a-15:0) => Pyrophosphate + CDP-DG(i-12:0/a-15:0); enzyme: Phosphatidate cytidylyltransferase 2
5. CDP-DG(i-12:0/a-15:0) + Glycerol 3-phosphate => PGP(i-12:0/a-15:0) + Cytidine monophosphate; enzyme: CDP-diacylglycerol--glycerol-3-phosphate 3-phosphatidyltransferase, mitochondrial

References:
PMID 3027100, PMID 3755721, PMID 3015943, PMID 1721057, PMID 16682971, PMID 16141072